One subsystem of KBase model GCF_000023205.1, a genome-scale metabolic model of Micrococcus luteus NCTC 2665: 17 reactions and 10 genes.
The model file names no subsystems; reactions are grouped by the subsystem or pathway that their identifiers have in BiGG, VMH, KEGG or MetaCyc, so a group may be only a fragment of its pathway.

1. (S)-3-Hydroxyhexadecanoyl-CoA:NAD+ oxidoreductase, EC 1.1.1.211, 1.1.1.35
   NAD + (S)-3-Hydroxyhexadecanoyl-CoA <-> NADH + H+ + 3-Oxopalmitoyl-CoA  (cytosol)
   Genes: MLUT_RS17995 and MLUT_RS21600

2. myristoyl-CoA:acetylCoA C-myristoyltransferase, EC 2.3.1.155, 2.3.1.16
   Acetyl-CoA + Myristoyl-CoA <-> CoA + 3-Oxopalmitoyl-CoA  (cytosol)
   Genes: MLUT_RS15335 and MLUT_RS17375 and MLUT_RS21560 and MLUT_RS21235

3. Hexanoyl-CoA:acetyl-CoA C-acyltransferase, EC 2.3.1.16
   Acetyl-CoA + Hexanoyl-CoA <-> CoA + 3-Oxooctanoyl-CoA  (cytosol)
   Genes: MLUT_RS15335 and MLUT_RS17375 and MLUT_RS21560 and MLUT_RS21235

4. (S)-Hydroxyoctanoyl-CoA:NAD+ oxidoreductase, EC 1.1.1.211, 1.1.1.35
   NAD + (S)-Hydroxyoctanoyl-CoA <-> NADH + H+ + 3-Oxooctanoyl-CoA  (cytosol)
   Genes: MLUT_RS17995 and MLUT_RS21600

5. (S)-Hydroxydecanoyl-CoA hydro-lyase, EC 4.2.1.17, 4.2.1.74
   (S)-Hydroxydecanoyl-CoA <-> H2O + (2E)-Decenoyl-CoA  (cytosol)
   Genes: MLUT_RS21250 and MLUT_RS21550 and MLUT_RS17995 and MLUT_RS21565 and MLUT_RS12975

6. (S)-3-Hydroxydodecanoyl-CoA hydro-lyase, EC 4.2.1.17, 4.2.1.74
   (S)-3-Hydroxydodecanoyl-CoA <-> H2O + (2E)-Dodecenoyl-CoA  (cytosol)
   Genes: MLUT_RS21250 and MLUT_RS21550 and MLUT_RS17995 and MLUT_RS21565 and MLUT_RS12975

7. (S)-3-Hydroxytetradecanoyl-CoA:NAD+ oxidoreductase, EC 1.1.1.211, 1.1.1.35
   NAD + (S)-3-Hydroxytetradecanoyl-CoA <-> NADH + H+ + 3-Oxotetradecanoyl-CoA  (cytosol)
   Genes: MLUT_RS17995 and MLUT_RS21600

8. Lauroyl-CoA:acetyl-CoA C-acyltransferase, EC 2.3.1.16
   Acetyl-CoA + Lauroyl-CoA <-> CoA + 3-Oxotetradecanoyl-CoA  (cytosol)
   Genes: MLUT_RS15335 and MLUT_RS17375 and MLUT_RS21560 and MLUT_RS21235

9. (S)-3-Hydroxyhexadecanoyl-CoA hydro-lyase, EC 4.2.1.17, 4.2.1.74
   (S)-3-Hydroxyhexadecanoyl-CoA <-> H2O + (2E)-Hexadecenoyl-CoA  (cytosol)
   Genes: MLUT_RS21250 and MLUT_RS21550 and MLUT_RS17995 and MLUT_RS21565 and MLUT_RS12975

10. (S)-Hydroxydecanoyl-CoA:NAD+ oxidoreductase, EC 1.1.1.211, 1.1.1.35
   NAD + (S)-Hydroxydecanoyl-CoA <-> NADH + H+ + 3-Oxodecanoyl-CoA  (cytosol)
   Genes: MLUT_RS17995 and MLUT_RS21600

11. Octanoyl-CoA:acetyl-CoA C-acyltransferase, EC 2.3.1.16
   Acetyl-CoA + Octanoyl-CoA <-> CoA + 3-Oxodecanoyl-CoA  (cytosol)
   Genes: MLUT_RS15335 and MLUT_RS17375 and MLUT_RS21560 and MLUT_RS21235

12. (S)-Hydroxyoctanoyl-CoA hydro-lyase, EC 4.2.1.17, 4.2.1.74
   (S)-Hydroxyoctanoyl-CoA <-> H2O + (2E)-Octenoyl-CoA  (cytosol)
   Genes: MLUT_RS21250 and MLUT_RS21550 and MLUT_RS17995 and MLUT_RS21565 and MLUT_RS12975

13. Decanoyl-CoA:acetyl-CoA C-acyltransferase, EC 2.3.1.16
   Acetyl-CoA + Decanoyl-CoA <-> CoA + 3-Oxododecanoyl-CoA  (cytosol)
   Genes: MLUT_RS15335 and MLUT_RS17375 and MLUT_RS21560 and MLUT_RS21235

14. (S)-3-Hydroxydodecanoyl-CoA:NAD+ oxidoreductase, EC 1.1.1.211, 1.1.1.35
   NAD + (S)-3-Hydroxydodecanoyl-CoA <-> NADH + H+ + 3-Oxododecanoyl-CoA  (cytosol)
   Genes: MLUT_RS17995 and MLUT_RS21600

15. (S)-Hydroxyhexanoyl-CoA:NAD+ oxidoreductase, EC 1.1.1.211, 1.1.1.35
   NAD + (S)-Hydroxyhexanoyl-CoA <-> NADH + H+ + 3-Oxohexanoyl-CoA  (cytosol)
   Genes: MLUT_RS17995 and MLUT_RS21600

16. butanoyl-CoA:acetyl-CoA C-butanoyltransferase, EC 2.3.1.16, 2.3.1.9
   Acetyl-CoA + Butyryl-CoA <-> CoA + 3-Oxohexanoyl-CoA  (cytosol)
   Genes: (MLUT_RS15335 and MLUT_RS17375 and MLUT_RS21560 and MLUT_RS21235) or (MLUT_RS15335 and MLUT_RS17375 and MLUT_RS21560 and MLUT_RS21235)

17. (S)-3-Hydroxytetradecanoyl-CoA hydro-lyase, EC 4.2.1.17, 4.2.1.74
   (S)-3-Hydroxytetradecanoyl-CoA <-> H2O + (2E)-Tetradecenoyl-CoA  (cytosol)
   Genes: MLUT_RS21250 and MLUT_RS21550 and MLUT_RS17995 and MLUT_RS21565 and MLUT_RS12975

Subsystem: Fatty acid elongation